De Novo Triacylglycerol Biosynthesis TG(i-21:0/15:0/i-17:0) (SMP0111342, PW112385)

Organism: Bos taurus
Category: Metabolic

Summary:
A triglyceride (TG, triacylglycerol, TAG, or triacylglyceride) is an ester derived from glycerol and three fatty acids. Triglycerides are the main constituents of body fat in humans and other animals, as well as vegetable fat. They are also present in the blood to enable the bidirectional transference of adipose fat and blood glucose from the liver, and are a major component of human skin oils (Wikipedia). De novo biosynthesis of triglycerides is also known as the phosphatidic acid pathway, and it is mainly associated with the liver and adipose tissue. All membrane-localized enzymes are coloured dark green in the image. First, dihydroxyacetone phosphate (or glycerone phosphate) from glycolysis is used by the cytosolic enzyme glycerol-3-phosphate dehydrogenase [NAD(+)] to synthesize sn-glycerol 3-phosphate. Second, the mitochondrial outer membrane enzyme glycerol-3-phosphate acyltransferase esterifies an acyl-group to the sn-1 position of sn-glycerol 3-phosphate to form 1-acyl-sn-glycerol 3-phosphate (lysophosphatidic acid or LPA). The next three steps are localized to the endoplasmic reticulum membrane. The enzyme 1-acyl-sn-glycerol-3-phosphate acyltransferase converts LPA into phosphatidic acid (1,2-diacyl-sn-glycerol 3-phosphate) by esterifying an acyl-group to the sn-2 position of the glycerol backbone. Next, magnesium-dependent phosphatidate phosphatase catalyzes the conversion of phosphatidic acid into diacylglycerol. Last, the enzyme diacylglycerol O-acyltransferase synthesizes triacylglycerol from diacylglycerol and a fatty acyl-CoA.

Reactions and transport:
1. NADH + Dihydroxyacetone phosphate + Hydrogen Ion => NAD + Glycerol 3-phosphate; enzyme: Glycerol-3-phosphate dehydrogenase [NAD(+)], cytoplasmic (GPD1)
2. Isoheneicosanoyl-CoA + Glycerol 3-phosphate => Coenzyme A + LPA(i-21:0/0:0); enzyme: Dihydroxyacetone phosphate acyltransferase (GNPAT)
3. Transport: LPA(i-21:0/0:0) [Mitochondrial Outer Membrane] => LPA(i-21:0/0:0) [Endoplasmic Reticulum Membrane]
4. LPA(i-21:0/0:0) + Pentadecanoyl-CoA => Coenzyme A + PA(i-21:0/15:0); enzyme: 1-acyl-sn-glycerol-3-phosphate acyltransferase alpha (AGPAT1)
5. Water + PA(i-21:0/15:0) => DG(i-21:0/15:0/0:0) + Phosphate; enzyme: Lipin 1 (LPIN1)
6. DG(i-21:0/15:0/0:0) + Isoheptadecanoyl-CoA => Coenzyme A + TG(i-21:0/15:0/i-17:0); enzyme: Diacylglycerol O-acyltransferase 1 (DGAT1)

Linked pathways:
Glycolysis via Dihydroxyacetone phosphate

Proteins:
Glycerol-3-phosphate dehydrogenase [NAD(+)], cytoplasmic (GPD1, Q5EA88); Dihydroxyacetone phosphate acyltransferase (GNPAT, A4IF87); Lipin 1 (LPIN1, E1BPE8); Diacylglycerol O-acyltransferase 1 (DGAT1, Q8MK44); 1-acyl-sn-glycerol-3-phosphate acyltransferase alpha (AGPAT1, Q95JH2)

Metabolites:
Coenzyme A; DG(i-21:0/15:0/0:0); Dihydroxyacetone phosphate; Glycerol 3-phosphate; Hydrogen Ion; Isoheneicosanoyl-CoA; Isoheptadecanoyl-CoA; LPA(i-21:0/0:0); NAD; NADH; PA(i-21:0/15:0); Pentadecanoyl-CoA; Phosphate; TG(i-21:0/15:0/i-17:0); Water